One subsystem of AGORA2 Streptococcus pneumoniae GA18068, a genome-scale metabolic model of Streptococcus pneumoniae GA18068, version 2.01: 3 reactions and 4 genes.

reaction | equation | compartment | EC | gene rule | PMID
2-Oxobutanoate formate lyase | 2-Oxobutanoate + CoA => Formate + Propanoyl-CoA | cytosol | 2.3.1.54 | CN40_RS05395 or CN40_RS04415 | -
Phosphate acetyltransferase | phosphate + Propanoyl-CoA => CoA + Propanoyl phosphate | cytosol | 2.3.1.8 | CN40_RS08425 | -
Propionate kinase | ADP + Propanoyl phosphate <=> ATP + Propionate | cytosol | 2.7.2.1 | CN40_RS13085 | -

Subsystem: Propanoate metabolism